SRR9220007.asm1 (Gibbons-Lab/2021_microbiome_course_data): Threonine and Lysine Metabolism
Organism: an organism or community that the file does not name
17 reactions and 22 genes.
The model file names no subsystems; reactions are grouped by the subsystem or pathway that their identifiers have in BiGG, VMH, KEGG or MetaCyc, so a group may be only a fragment of its pathway.

reaction | equation | compartment | EC | gene rule | PMID
Aminopropanol dehydrogenase reversible | Aminoacetone + H+ + Nicotinamide adenine dinucleotide - reduced <-> 1-Aminopropan-2-ol + Nicotinamide adenine dinucleotide | cytosol | 1.1.1.75, 2.3.1.37 | - | -
Aspartate kinase | L-Aspartate + ATP <-> 4-Phospho-L-aspartate + ADP | cytosol | 2.7.2.4 | k141_11_27 or k141_22_199 | -
Aspartate-semialdehyde dehydrogenase | L-Aspartate 4-semialdehyde + Nicotinamide adenine dinucleotide phosphate + Phosphate <-> 4-Phospho-L-aspartate + H+ + Nicotinamide adenine dinucleotide phosphate - reduced | cytosol | 1.2.1.11 | k141_22_201 | -
L-allo-threonine dehydrogenase | L-Allo-threonine + Nicotinamide adenine dinucleotide phosphate <-> L-2-Amino-3-oxobutanoate + H+ + Nicotinamide adenine dinucleotide phosphate - reduced | cytosol | 1.1.1.381 | - | -
Homoserine dehydrogenase (NADPH) | L-Homoserine + Nicotinamide adenine dinucleotide phosphate <-> L-Aspartate 4-semialdehyde + H+ + Nicotinamide adenine dinucleotide phosphate - reduced | cytosol | 1.1.1.3 | k141_15_91 or k141_22_199 | -
Dihydrodipicolinate synthase | L-Aspartate 4-semialdehyde + Pyruvate -> 2,3-Dihydrodipicolinate + 2 H2O + H+ | cytosol | - | k141_11_6 | -
Dihydrodipicolinate reductase (NADPH) | 2,3-Dihydrodipicolinate + H+ + Nicotinamide adenine dinucleotide phosphate - reduced -> Nicotinamide adenine dinucleotide phosphate + 2,3,4,5-Tetrahydrodipicolinate | cytosol | 1.3.1.26 | k141_11_9 | -
Tetrahydrodipicolinate succinylase | H2O + Succinyl-CoA + 2,3,4,5-Tetrahydrodipicolinate -> Coenzyme A + N-Succinyl-2-L-amino-6-oxoheptanedioate | cytosol | 2.3.1.117 | k141_7_17 | -
Succinyldiaminopimelate transaminase | 2-Oxoglutarate + N-Succinyl-LL-2,6-diaminoheptanedioate <-> L-Glutamate + N-Succinyl-2-L-amino-6-oxoheptanedioate | cytosol | 2.6.1.17 | k141_20_32 or k141_22_24 or k141_22_256 or k141_22_436 or k141_26_51 or k141_5_38 or k141_5_522 | -
Homoserine kinase | ATP + L-Homoserine -> ADP + H+ + O-Phospho-L-homoserine | cytosol | 2.7.1.39 | k141_15_92 | -
Threonine synthase | H2O + O-Phospho-L-homoserine -> Phosphate + L-Threonine | cytosol | 4.2.3.1 | k141_5_489 | -
Threonine aldolase | L-Threonine -> Acetaldehyde + Glycine | cytosol | 4.1.2.48, 4.1.2.5 | k141_5_488 or k141_5_70 | -
Phospho-L-threonine phosphatase (periplasmic) | H2O + L-Threonine O-3-phosphate -> Phosphate + L-Threonine | periplasm | 3.1.3 | k141_4_20 | -
Succinyl-diaminopimelate desuccinylase | H2O + N-Succinyl-LL-2,6-diaminoheptanedioate -> LL-2,6-Diaminoheptanedioate + Succinate | cytosol | 3.5.1.18 | k141_22_299 | -
Diaminopimelate epimerase | LL-2,6-Diaminoheptanedioate <-> Meso-2,6-Diaminoheptanedioate | cytosol | 5.1.1.7 | k141_26_4 | -
Diaminopimelate decarboxylase | Meso-2,6-Diaminoheptanedioate + H+ -> CO2 + L-Lysine | cytosol | 4.1.1.20 | k141_15_90 | -
L-allo-Threonine Aldolase | L-Allo-threonine -> Acetaldehyde + Glycine | cytosol | - | k141_5_488 | -

Genes: k141_22_201, k141_11_27, k141_22_199, k141_15_90, k141_26_4, k141_11_9, k141_11_6, k141_15_91, k141_15_92, k141_4_20, k141_22_299, k141_20_32, k141_22_24, k141_22_256, k141_22_436, k141_26_51, k141_5_38, k141_5_522, k141_7_17, k141_5_488, k141_5_70, k141_5_489